AGORA2 Salmonella enterica subsp enterica serovar Typhimurium str T000240: Nicotine degradation
Organism: Salmonella enterica subsp enterica serovar Typhimurium str T000240
3 reactions and 4 genes.

1. 2,6-dihydroxypseudooxynicotine hydrolase
   2,6-Dihydroxypseudooxynicotine + H2O <-> 2,6-Dihydroxypyridine + 4-Methylaminobutyrate + H+  (cytosol)
   Genes: WP_001098914.1 or AX02_RS14825

2. 2,3-Dimethylmalate pyruvate-lyase
   2,3-Dimethylmalate <-> Propionate + Pyruvate  (cytosol)
   Genes: WP_000640013.1

3. Methylitaconate delta2-delta3-isomerase
   Methylitaconate <-> 2,3-Dimethylmaleate  (cytosol)
   Genes: WP_044815436.1

Genes: WP_001098914.1, AX02_RS14825, WP_000640013.1, WP_044815436.1